Glycine, serine and threonine metabolism in Burkholderia pseudomallei 1026b
Subsystem of Path2Models BMID000000142721, a genome-scale metabolic model of Burkholderia pseudomallei 1026b. It holds 38 reactions and 49 genes.
The model assigns no subsystems; reactions are grouped by the KEGG pathway of their KEGG reaction, so a group may be only a fragment of its pathway. Arrows are two-way because the pipeline did not curate directions.

1. L-2,4-diaminobutyrate:2-oxoglutarate 4-aminotransferase, EC 2.6.1.-, 2.6.1.76
   2-oxoglutarate + L-2,4-diazaniumylbutyrate ⇌ L-aspartate 4-semialdehyde + L-glutamate  (intracellular)
   Genes: BP1026B_I3028 or BP1026B_II1746
   KEGG R06977

2. L-Aspartate-4-semialdehyde:NADP+ oxidoreductase (phosphorylating), EC 1.2.1.11
   H(+) + 4-phosphonato-L-aspartic acid(2-) + NADPH ⇌ L-aspartate 4-semialdehyde + NADP(+) + phosphate  (intracellular)
   Genes: BP1026B_II1821
   KEGG R02291

3. L-Homoserine:NAD+ oxidoreductase, EC 1.1.1.3
   H(+) + NADH(2-) + L-aspartate 4-semialdehyde ⇌ L-homoserine zwitterion + NAD(+)  (intracellular)
   Genes: BP1026B_I1411
   KEGG R01773

4. ATP:L-homoserine O-phosphotransferase, EC 2.7.1.39
   H(+) + O-phosphonato-L-homoserine(2-) + ADP ⇌ ATP + L-homoserine zwitterion  (intracellular)
   Genes: BP1026B_II1909
   KEGG R01771

5. L-homoserine:NADP+ oxidoreductase, EC 1.1.1.3
   H(+) + L-aspartate 4-semialdehyde + NADPH ⇌ L-homoserine zwitterion + NADP(+)  (intracellular)
   Genes: BP1026B_I1411
   KEGG R01775

6. p-Cumic alcohol:NADP+ oxidoreductase, EC 1.2.1.8
   H2O + betaine aldehyde + NADP(+) ⇌ 2 H(+) + betaine + NADPH  (intracellular)
   Genes: BP1026B_II1439
   KEGG R02566

7. p-cumic alcohol:NAD+ oxidoreductase, EC 1.2.1.3, 1.2.1.8
   H2O + betaine aldehyde + NAD(+) ⇌ 2 H(+) + NADH(2-) + betaine  (intracellular)
   Genes: BP1026B_II1439
   KEGG R02565

8. Trimethylaminoacetate:L-homosysteine S-methyltransferase, EC 2.1.1.5
   homocysteine zwitterion + betaine ⇌ N,N-dimethylglycine zwitterion + L-methionine zwitterion  (intracellular)
   Genes: BP1026B_I0767 or BP1026B_I3120 or BP1026B_I3121
   KEGG R02821

9. 3-Phospho-D-glycerate:NAD+ 2-oxidoreductase, EC 1.1.1.95
   H(+) + NADH(2-) + 3-phospho-hydroxypyruvate ⇌ 3-phospho-D-glycerate + NAD(+)  (intracellular)
   Genes: BP1026B_I0112 or BP1026B_I2297
   KEGG R01513

10. 2-Phospho-D-glycerate 2,3-phosphomutase, EC 5.4.2.1, 5.4.2.4
   3-phospho-D-glycerate ⇌ 2-phospho-D-glycerate  (intracellular)
   Genes: BP1026B_I0409 or BP1026B_I2319 or BP1026B_I3063
   KEGG R01518

11. ATP:(R)-glycerate 3-phosphotransferase, EC 2.7.1.31
   H(+) + 3-phospho-D-glycerate + ADP ⇌ D-glycerate + ATP  (intracellular)
   Genes: BP1026B_I1331 or BP1026B_II0143
   KEGG R01514

12. D-Glycerate:NAD+ 2-oxidoreductase, EC 1.1.1.26, 1.1.1.29, 1.1.1.79, 1.1.1.81
   H(+) + NADH(2-) + 3-hydroxypyruvate ⇌ D-glycerate + NAD(+)  (intracellular)
   Genes: BP1026B_I3172
   KEGG R01388

13. D-Glycerate:NADP+ 2-oxidoreductase, EC 1.1.1.79, 1.1.1.81, 1.1.1.92
   H(+) + 3-hydroxypyruvate + NADPH ⇌ D-glycerate + NADP(+)  (intracellular)
   Genes: BP1026B_I3172
   KEGG R01392

14. R08558, EC 1.1.1.-, 1.1.1.1
   H(+) + betaine aldehyde + NADPH ⇌ NADP(+) + choline  (intracellular)
   Genes: BP1026B_II1440
   KEGG R08558

15. choline:acceptor 1-oxidoreductase, EC 1.1.99.1
   choline + an oxidized electron acceptor ⇌ AH2 + betaine aldehyde  (intracellular)
   Genes: BP1026B_II1440
   KEGG R01025

16. R08557, EC 1.1.1.-, 1.1.1.1, 1.1.99.1
   H(+) + NADH(2-) + betaine aldehyde ⇌ NAD(+) + choline  (intracellular)
   Genes: BP1026B_II1440
   KEGG R08557

17. L-threonine:NAD+ oxidoreductase, EC 1.1.1.103
   2 H(+) + NADH(2-) + L-2-amino-3-oxobutanoate ⇌ L-threonine zwitterion + NAD(+)  (intracellular)
   Genes: BP1026B_II0006
   KEGG R01465

18. dihydrolipoylprotein:NAD+ oxidoreductase, EC 1.8.1.4
   H(+) + NADH(2-) + lipoylprotein ⇌ dihydrolipoylprotein + NAD(+)  (intracellular)
   Genes: BP1026B_I1030 or BP1026B_I1873 or BP1026B_II2445
   KEGG R03815

19. S-aminomethyldihydrolipoylprotein:(6S)-tetrahydrofolate aminomethyltransferase (ammonia-forming), EC 2.1.2.10
   NH4(+) + dihydrolipoylprotein + (6R)-5,10-methylenetetrahydrofolate ⇌ (6S)-5,6,7,8-tetrahydrofolate + S(8)-aminomethyldihydrolipoylprotein  (intracellular)
   Genes: BP1026B_I3647 or BP1026B_I0555 or BP1026B_II0605
   KEGG R04125

20. glycine:lipoylprotein oxidoreductase (decarboxylating and acceptor-aminomethylating), EC 1.4.4.2
   CO(2) + S(8)-aminomethyldihydrolipoylprotein ⇌ glycine + lipoylprotein  (intracellular)
   Genes: BP1026B_I3650
   KEGG R03425

21. L-Allothreonine acetaldehyde-lyase, EC 4.1.2.48, 4.1.2.49, 4.1.2.5
   glycine + acetaldehyde ⇌ L-allothreonine zwitterion  (intracellular)
   Genes: BP1026B_I1667 or BP1026B_II0263
   KEGG R06171

22. sarcosine:oxygen oxidoreductase (demethylating), EC 1.5.3.1
   H2O + sarcosine + dioxygen ⇌ hydrogen peroxide + glycine + formaldehyde  (intracellular)
   Genes: BP1026B_II1455 or BP1026B_II1456 or BP1026B_II1457 or BP1026B_II1458
   KEGG R00610

23. sarcosine:electron-transfer flavoprotein oxidoreductase (demethylating), EC 1.5.8.3
   H2O + Electron-transferring flavoprotein + sarcosine ⇌ a reduced electron-transfer flavoprotein + glycine + formaldehyde  (intracellular)
   Genes: BP1026B_II1455 or BP1026B_II1456 or BP1026B_II1457 or BP1026B_II1458
   KEGG R00611

24. 5,10-Methylenetetrahydrofolate:glycine hydroxymethyltransferase, EC 2.1.2.1
   (6R)-5,10-methylenetetrahydrofolate + H2O + glycine ⇌ L-serine + (6S)-5,6,7,8-tetrahydrofolate  (intracellular)
   Genes: BP1026B_I0555 or BP1026B_II0605 or BP1026B_I3647
   KEGG R00945

25. L-serine hydro-lyase (adding homocysteine; L-cystathionine-forming), EC 4.2.1.22
   H2O + L-cystathionine dizwitterion ⇌ homocysteine zwitterion + L-serine  (intracellular)
   Genes: BP1026B_I1175
   KEGG R01290

26. O-phospho-L-serine phosphohydrolase, EC 3.1.3.2, 3.1.3.26, 3.1.3.3, 3.1.3.8
   H2O + O-phospho-L-serine ⇌ L-serine + phosphate  (intracellular)
   Genes: BP1026B_I1479
   KEGG R00582

27. L-serine ammonia-lyase, EC 4.2.1.13, 4.3.1.15, 4.3.1.17, 4.3.1.19
   NH4(+) + pyruvate ⇌ L-serine  (intracellular)
   Genes: BP1026B_I3652 or BP1026B_II1459 or BP1026B_I0686 or BP1026B_I1299 or BP1026B_II1360
   KEGG R00220

28. CDP-diacylglycerol:L-serine 3-phosphatidyltransferase, EC 2.7.8.8
   H(+) + CMP + 3-sn-phosphatidyl-L-serine ⇌ a CDP-diacylglycerol + L-serine  (intracellular)
   Genes: BP1026B_I2356
   KEGG R01800

29. L-serine hydro-lyase [adding 1-C-(indol-3-yl)glycerol 3-phosphate; L-tryptophan and glyceraldehyde-3-phosphate-forming], EC 4.2.1.20
   H2O + D-glyceraldehyde 3-phosphate + L-tryptophan zwitterion ⇌ L-serine + (1S,2R)-1-C-(indol-3-yl)glycerol 3-phosphate(2-)  (intracellular)
   Genes: BP1026B_II1815 or BP1026B_II1817
   KEGG R02722

30. L-serine hydro-lyase (adding hydrogen sulfide, L-cysteine-forming), EC 4.2.1.22, 4.4.1.1
   H2O + L-cysteine zwitterion ⇌ H(+) + L-serine + hydrogen sulfide  (intracellular)
   Genes: BP1026B_I1175
   KEGG R00891

31. L-Serine:glyoxylate aminotransferase, EC 2.6.1.45
   L-serine + glyoxylate ⇌ glycine + 3-hydroxypyruvate  (intracellular)
   Genes: BP1026B_I0555 or BP1026B_II0605
   KEGG R00588

32. L-threonine acetaldehyde-lyase (glycine-forming), EC 4.1.2.48, 4.1.2.5
   glycine + acetaldehyde ⇌ L-threonine zwitterion  (intracellular)
   Genes: BP1026B_I1667 or BP1026B_II0263
   KEGG R00751

33. L-threonine ammonia-lyase (2-oxobutanoate-forming), EC 4.3.1.19
   NH4(+) + 2-oxobutanoate ⇌ L-threonine zwitterion  (intracellular)
   Genes: BP1026B_I0686 or BP1026B_I1299 or BP1026B_II1360
   KEGG R00996

34. O-phospho-L-homoserine phosphate-lyase (adding water;L-threonine-forming), EC 4.2.3.1, 4.2.99.2
   O-phosphonato-L-homoserine(2-) + H2O ⇌ L-threonine zwitterion + phosphate  (intracellular)
   Genes: BP1026B_I1412
   KEGG R01466

35. Acetyl-CoA:glycine C-acetyltransferase, EC 2.3.1.29, 2.3.1.37
   H(+) + CoA + L-2-amino-3-oxobutanoate ⇌ acetyl-CoA(4-) + glycine  (intracellular)
   Genes: BP1026B_II0005
   KEGG R00371

36. 3-Phosphoserine:2-oxoglutarate aminotransferase, EC 2.6.1.52
   2-oxoglutarate + O-phospho-L-serine ⇌ 3-phospho-hydroxypyruvate + L-glutamate  (intracellular)
   Genes: BP1026B_I0794 or BP1026B_I1171
   KEGG R04173

37. ATP:L-aspartate 4-phosphotransferase, EC 2.7.2.4
   ATP + L-aspartate(1-) ⇌ 4-phosphonato-L-aspartic acid(2-) + ADP  (intracellular)
   Genes: BP1026B_I1150
   KEGG R00480

38. D-serine ammonia-lyase, EC 4.3.1.18
   NH4(+) + pyruvate ⇌ D-serine zwitterion  (intracellular)
   Genes: BP1026B_I2897 or BP1026B_II2277
   KEGG R00221